One subsystem of AGORA2 Serratia rubidaea NBRC 103169, a genome-scale metabolic model of Serratia rubidaea NBRC 103169, version 2.01: 34 reactions and 52 genes.

1. 6-phospho-beta-glucosidase, EC 3.2.1.86
   Water + Salicin 6-phosphate → 2-(Hydroxymethyl)phenol + D-Glucose 6-phosphate  (cytosol)
   Genes: SR2_RS09460 or SR2_RS12770

2. alpha-D-Glucose 6-phosphate ketol-isomerase, EC 5.3.1.9
   D-Glucose 6-phosphate ⇌ beta-D-glucose 6-phosphate  (cytosol)
   Genes: SR2_RS17460

3. beta-D-Glucose 6-phosphate ketol-isomerase, EC 5.3.1.9
   beta-D-glucose 6-phosphate ⇌ D-Fructose 6-phosphate  (cytosol)
   Genes: SR2_RS17460

4. Phosphofructokinase, EC 2.7.1.11
   ATP + D-Fructose 6-phosphate → ADP + D-Fructose 1,6-bisphosphate + proton  (cytosol)
   Genes: SR2_RS20405

5. Fructose-Bisphosphate Aldolase, EC 4.1.2.13
   D-Fructose 1,6-bisphosphate ⇌ Dihydroxyacetone phosphate + Glyceraldehyde 3-phosphate  (cytosol)
   Genes: SR2_RS19400 or SR2_RS14705

6. Triose-Phosphate Isomerase, EC 5.3.1.1
   Dihydroxyacetone phosphate ⇌ Glyceraldehyde 3-phosphate  (cytosol)
   Genes: SR2_RS19035 or SR2_RS20395

7. Glyceraldehyde-3-Phosphate Dehydrogenase, EC 1.2.1.12, 1.2.1.59
   Glyceraldehyde 3-phosphate + Nicotinamide adenine dinucleotide + hydrogenphosphate ⇌ 3-Phospho-D-glyceroyl phosphate + proton + Nicotinamide adenine dinucleotide - reduced  (cytosol)
   Genes: SR2_RS01510 or SR2_RS02380

8. Acylphosphatase, EC 3.6.1.7
   3-Phospho-D-glyceroyl phosphate + Water → 3-Phospho-D-glycerate + proton + hydrogenphosphate  (cytosol)
   Genes: SR2_RS05725

9. Phosphoglycerate Kinase, EC 2.7.2.3
   3-Phospho-D-glycerate + ATP ⇌ 3-Phospho-D-glyceroyl phosphate + ADP  (cytosol)
   Genes: SR2_RS19395

10. Phosphoglycerate Mutase, EC 5.4.2.1, 5.4.2.11, 5.4.2.12
   D-Glycerate 2-phosphate ⇌ 3-Phospho-D-glycerate  (cytosol)
   Genes: (SR2_RS07940 or SR2_RS12780 or SR2_RS13295) or SR2_RS20460

11. Fructose-Bisphosphatase, EC 3.1.3.11
   D-Fructose 1,6-bisphosphate + Water → D-Fructose 6-phosphate + hydrogenphosphate  (cytosol)
   Genes: SR2_RS20370 or SR2_RS12055

12. Glucose-6-Phosphate Isomerase, EC 5.3.1.9
   D-Glucose 6-phosphate ⇌ D-Fructose 6-phosphate  (cytosol)
   Genes: SR2_RS17460

13. Phosphoglucomutase, EC 5.4.2.2, 5.4.2.5, 5.4.2.8
   D-Glucose 1-phosphate ⇌ D-Glucose 6-phosphate  (cytosol)
   Genes: SR2_RS21195

14. Salicin 6 phosphate glucohydrolase, EC 3.2.1.86
   Water + Salicin 6-phosphate → 2-(Hydroxymethyl)phenol + beta-D-glucose 6-phosphate  (cytosol)
   Genes: SR2_RS09460 or SR2_RS12770

15. Arbutin 6-phosphate glucohydrolase, EC 3.2.1.86
   Arbutin 6-phosphate + Water → D-Glucose 6-phosphate + Hydroquinone  (cytosol)
   Genes: SR2_RS12770 or SR2_RS09460

16. Arbutin 6-phosphate glucohydrolase, EC 3.2.1.86
   Arbutin 6-phosphate + Water → beta-D-glucose 6-phosphate + Hydroquinone  (cytosol)
   Genes: SR2_RS09460 or SR2_RS12770

17. alcohol dehydrogenase (ethanol), EC 1.1.1.1, 1.1.1.71
   Ethanol + Nicotinamide adenine dinucleotide ⇌ Acetaldehyde + proton + Nicotinamide adenine dinucleotide - reduced  (cytosol)
   Genes: SR2_RS07305 or SR2_RS17495 or SR2_RS18025 or SR2_RS12950 or SR2_RS02580 or SR2_RS15080 or SR2_RS01650 or SR2_RS21465 or SR2_RS17285 or SR2_RS11275 or SR2_RS17455

18. Aldehyde Dehydrogenase (Acetaldehyde, NAD), EC 1.2.1.3, 1.2.1.5
   Acetaldehyde + Water + Nicotinamide adenine dinucleotide → Acetate + 2 proton + Nicotinamide adenine dinucleotide - reduced  (cytosol)
   Genes: SR2_RS05160 or SR2_RS07520 or SR2_RS18030 or SR2_RS22535

19. Acetyl Coenzyme A Synthetase, EC 6.2.1.1
   Acetate + ATP + Coenzyme A → Acetyl-CoA + AMP + Diphosphate  (cytosol)
   Genes: SR2_RS11660 or SR2_RS18040

20. pyruvate dehydrogenase (dihydrolipoamide) reversible, EC 2.3.1.12
   S-Acetyldihydrolipoamide + Coenzyme A ⇌ Acetyl-CoA + dihydrolipoamide  (cytosol)
   Genes: SR2_RS17795 or SR2_RS10995

21. pyruvate dehydrogenase (dihydrolipoamide dehydrogenase), EC 1.8.1.4
   dihydrolipoamide + Nicotinamide adenine dinucleotide → proton + lipoamide + Nicotinamide adenine dinucleotide - reduced  (cytosol)
   Genes: SR2_RS17790 or SR2_RS10990

22. Thiamin diphosphate carboxylase
   Acetaldehyde + Thiamine diphosphate ⇌ Hydroxy ethyl Thiamin diphosphate  (cytosol)
   Genes: SR2_RS08030 or SR2_RS16150

23. 6-phospho-beta-glucosidase, EC 3.2.1.86
   6-Phospho-beta-D-glucosyl-(1,4)-D-glucose + Water → D-Glucose 6-phosphate + D-glucose  (cytosol)
   Genes: SR2_RS09460 or SR2_RS12770

24. Glucose-1-phosphatase, EC 3.1.3.10
   D-Glucose 1-phosphate + Water ⇌ D-glucose + hydrogenphosphate  (cytosol)
   Genes: SR2_RS09370

25. aldose 1-epimerase (glucose), reversible, EC 5.1.3.3
   beta D-glucose ⇌ D-glucose  (cytosol)
   Genes: SR2_RS07930

26. Hexokinase (D-Glucose:ATP), EC 2.7.1.1, 2.7.1.2
   ATP + D-glucose → ADP + D-Glucose 6-phosphate + proton  (cytosol)
   Genes: SR2_RS08050

27. Enolase, EC 4.2.1.11
   D-Glycerate 2-phosphate ⇌ Water + Phosphoenolpyruvate  (cytosol)
   Genes: SR2_RS13915

28. Pyruvate Kinase, EC 2.7.1.40
   ADP + proton + Phosphoenolpyruvate → ATP + Pyruvate  (cytosol)
   Genes: SR2_RS01340 or SR2_RS09480 or SR2_RS03745

29. L-Lactate Dehydrogenase, EC 1.1.1.27
   L-lactate + Nicotinamide adenine dinucleotide ⇌ proton + Nicotinamide adenine dinucleotide - reduced + Pyruvate  (cytosol)
   Genes: SR2_RS19610

30. phosphoenolpyruvate synthase, EC 2.7.9.2
   ATP + Water + Pyruvate → AMP + 2 proton + Phosphoenolpyruvate + hydrogenphosphate  (cytosol)
   Genes: SR2_RS03810

31. fructose-1-phosphate kinase, EC 2.7.1.56
   ATP + D-Fructose 1-phosphate → ADP + D-Fructose 1,6-bisphosphate + proton  (cytosol)
   Genes: unknown gene and SR2_RS09085

32. ATPD-glucose 6-phosphotransferase, EC 2.7.1.1
   ATP + beta D-glucose → ADP + beta-D-glucose 6-phosphate + proton  (cytosol)
   Genes: SR2_RS08050

33. Phosphofructokinase, EC 2.7.1.11
   ATP + D-Tagatose 6-phosphate → ADP + proton + D-Tagatose 1,6-biphosphate  (cytosol)
   Genes: (SR2_RS09085 and unknown gene) or SR2_RS20405

34. D-Glyceraldehyde:NAD+ Oxidoreductase Ec:1.2.1.3
   D-Glyceraldehyde + Water + Nicotinamide adenine dinucleotide ⇌ D-glycerate + 2 proton + Nicotinamide adenine dinucleotide - reduced  (cytosol)
   Genes: SR2_RS07520 or SR2_RS18030 or SR2_RS22535 or SR2_RS05160

Subsystem: Glycolysis/gluconeogenesis